Teichoic acid biosynthesis - Zymomonas mobilis subsp. mobilis NRRL B-12526
KEGG pathway zmr00552
Organism: Zymomonas mobilis subsp. mobilis NRRL B-12526 (Prokaryotes > Bacteria > Alphaproteobacteria > Zymomonas)
The steps and any description are KEGG's general ones. This genome's genes are matched to them by orthology.
Class: Metabolism > Glycan biosynthesis and metabolism

## Reactions
  di-trans,poly-cis-Undecaprenyl diphosphate => di-trans,poly-cis-Undecaprenyl phosphate. di-trans,poly-cis-Undecaprenyl diphosphate + H2O <=> di-trans,poly-cis-Undecaprenyl phosphate + Orthophosphate (R05627, EC 3.6.1.27). Catalysed by undecaprenyl-diphosphatase: uppP (A254_00214); undecaprenyl-diphosphatase: A254_00760.
